Ether lipid metabolism - Canis lupus dingo (dingo)
KEGG pathway clud00565
Organism: Canis lupus dingo (dingo) (Eukaryotes > Animals > Mammals > Carnivora)
Genes are placed on KEGG's reference pathway by orthology. The organism may not use every step.
Class: Metabolism > Lipid metabolism

## Sulfoglycolipids biosynthesis, ceramide/1-alkyl-2-acylglycerol => sulfatide/seminolipid (module M00067, complete in this genome)
Step 1: N-Acylsphingosine => Galactosylceramide. UDP-alpha-D-galactose + N-Acylsphingosine <=> UDP + Galactosylceramide (R01500, EC 2.4.1.47). Catalysed by ceramide galactosyltransferase: UGT8 (112671694).
Step 2: Galactosylceramide => Sulfatide. 3'-Phosphoadenylyl sulfate + Galactosylceramide <=> Adenosine 3',5'-bisphosphate + Sulfatide (R04017, EC 2.8.2.11). Catalysed by galactosylceramide sulfotransferase: GAL3ST1 (112676813).
Step 3: New starting compound: 1-Alkyl-2-acylglycerol => Galactosyl-1-alkyl-2-acylglycerol. 1-Alkyl-2-acylglycerol + UDP-alpha-D-galactose <=> Galactosyl-1-alkyl-2-acylglycerol + UDP (R10804, EC 2.4.1.47). Catalysed by ceramide galactosyltransferase: UGT8.
Step 4: Galactosyl-1-alkyl-2-acylglycerol => Seminolipid. 3'-Phosphoadenylyl sulfate + Galactosyl-1-alkyl-2-acylglycerol <=> Adenosine 3',5'-bisphosphate + Seminolipid (R10805, EC 2.8.2.11). Catalysed by galactosylceramide sulfotransferase: GAL3ST1.

## Further reactions
1-(1-Alkenyl)-sn-glycero-3-phosphocholine => sn-Glycero-3-phosphocholine. 1-(1-Alkenyl)-sn-glycero-3-phosphocholine + H2O <=> Aldehyde + sn-Glycero-3-phosphocholine (R02745, EC 3.3.2.2). Catalysed by alkenylglycerophosphocholine hydrolase: TMEM86B (112644999), TMEM86A (112667739).
sn-Glycero-3-phosphoethanolamine => 1-(1-Alkenyl)-sn-glycero-3-phosphoethanolamine. 1-(1-Alkenyl)-sn-glycero-3-phosphoethanolamine + H2O <=> Aldehyde + sn-Glycero-3-phosphoethanolamine (R03415, EC 3.3.2.2). Catalysed by alkenylglycerophosphocholine hydrolase: TMEM86B, TMEM86A.
1-(1-Alkenyl)-sn-glycero-3-phosphoethanolamine => O-1-Alk-1-enyl-2-acyl-sn-glycero-3-phosphoethanolamine. Acyl-CoA + 1-(1-Alkenyl)-sn-glycero-3-phosphoethanolamine <=> CoA + O-1-Alk-1-enyl-2-acyl-sn-glycero-3-phosphoethanolamine (R04413, EC 2.3.1.121). Catalysed by lysophospholipid acyltransferase: LPCAT4 (112676203).
O-1-Alk-1-enyl-2-acyl-sn-glycero-3-phosphoethanolamine => 1-(1-Alkenyl)-sn-glycero-3-phosphoethanolamine. O-1-Alk-1-enyl-2-acyl-sn-glycero-3-phosphoethanolamine + H2O <=> 1-(1-Alkenyl)-sn-glycero-3-phosphoethanolamine + Carboxylate (R07379, EC 3.1.1.4). Catalysed by secretory phospholipase A2: PLA2G12B (112651498), PLA2G2C (112659959), 112660242, 112660279, PLA2G2E (112660294), PLA2G2F (112660460), PLA2G12A (112671639), PLA2G1B (112676664), PLA2G3 (112676828), 112679074; phospholipase B1, membrane-associated: PLB1 (112664596); cytosolic phospholipase A2: PLA2G4A (112648524), PLA2G4F (112676070), PLA2G4D (112676071), PLA2G4E (112676072), PLA2G4B (112676074); calcium-independent phospholipase A2: PLA2G6 (112668130); HRAS-like suppressor 3: PLAAT3 (112659356), 112659472.
1-(1-Alkenyl)-sn-glycero-3-phosphoethanolamine => 1-(1-Alkenyl)-sn-glycerol. 1-(1-Alkenyl)-sn-glycero-3-phosphoethanolamine + H2O <=> 1-(1-Alkenyl)-sn-glycerol + Ethanolamine phosphate (R07380, EC 3.1.4.-). Catalysed by ectonucleotide pyrophosphatase/phosphodiesterase family member 6: ENPP6 (112675237).
1-(1-Alkenyl)-sn-glycero-3-phosphoethanolamine => 1-(1-Alkenyl)-sn-glycero-3-phosphate. 1-(1-Alkenyl)-sn-glycero-3-phosphoethanolamine + H2O <=> 1-(1-Alkenyl)-sn-glycero-3-phosphate + Ethanolamine (R07388, EC 3.1.4.39). Catalysed by ectonucleotide pyrophosphatase/phosphodiesterase family member 2: ENPP2 (112662478); lysophospholipase D: GDPD3 (112640051), GDPD1 (112655219).
O-1-Alk-1-enyl-2-acyl-sn-glycero-3-phosphoethanolamine <=> 1-Alkenyl-2-acylglycerol. O-1-Alk-1-enyl-2-acyl-sn-glycero-3-phosphoethanolamine + CMP <=> 1-Alkenyl-2-acylglycerol + CDP-ethanolamine (R07384, EC 2.7.8.1). Catalysed by ethanolaminephosphotransferase: SELENOI (112664668); choline/ethanolamine phosphotransferase: CEPT1 (112640667).
O-1-Alk-1-enyl-2-acyl-sn-glycero-3-phosphoethanolamine => 2-Acyl-1-(1-alkenyl)-sn-glycero-3-phosphate. O-1-Alk-1-enyl-2-acyl-sn-glycero-3-phosphoethanolamine + H2O <=> 2-Acyl-1-(1-alkenyl)-sn-glycero-3-phosphate + Ethanolamine (R07385, EC 3.1.4.4). Catalysed by phospholipase D1/2: PLD1 (112645965), PLD2 (112647525); phospholipase D3/4: PLD3 (112645464), PLD4 (112657522).
1-Alkyl-2-acetyl-sn-glycerol => 2-Acetyl-1-alkyl-sn-glycero-3-phosphocholine. CDP-choline + 1-Alkyl-2-acetyl-sn-glycerol <=> CMP + 2-Acetyl-1-alkyl-sn-glycero-3-phosphocholine (R04321, EC 2.7.8.2). Catalysed by diacylglycerol cholinephosphotransferase: CHPT1 (112654529); choline/ethanolamine phosphotransferase: CEPT1.
2-Acetyl-1-alkyl-sn-glycero-3-phosphocholine => 1-Organyl-2-lyso-sn-glycero-3-phosphocholine. 2-Acetyl-1-alkyl-sn-glycero-3-phosphocholine + H2O <=> 1-Organyl-2-lyso-sn-glycero-3-phosphocholine + Acetate (R04452, EC 3.1.1.47). Catalysed by platelet-activating factor acetylhydrolase: PLA2G7 (112641689), PAFAH2 (112659812); platelet-activating factor acetylhydrolase IB subunit alpha: PAFAH1B1 (112677144); platelet-activating factor acetylhydrolase IB subunit beta/gamma: PAFAH1B3 (112645389), PAFAH1B2 (112671272).
1-Organyl-2-lyso-sn-glycero-3-phosphocholine => 2-Acetyl-1-alkyl-sn-glycero-3-phosphocholine. Acetyl-CoA + 1-Organyl-2-lyso-sn-glycero-3-phosphocholine <=> CoA + 2-Acetyl-1-alkyl-sn-glycero-3-phosphocholine (R03437, EC 2.3.1.67). Catalysed by lysophosphatidylcholine acyltransferase / lyso-PAF acetyltransferase: LPCAT2 (112659881), LPCAT1 (112662645); lysophospholipid acyltransferase: LPCAT4.
1-Organyl-2-lyso-sn-glycero-3-phosphocholine => 1-Radyl-2-acyl-sn-glycero-3-phosphocholine. Acyl-CoA + 1-Organyl-2-lyso-sn-glycero-3-phosphocholine <=> CoA + 1-Radyl-2-acyl-sn-glycero-3-phosphocholine (R03438, EC 2.3.1.23). Catalysed by lysophosphatidylcholine acyltransferase / lyso-PAF acetyltransferase: LPCAT2, LPCAT1.
1-Radyl-2-acyl-sn-glycero-3-phosphocholine => 1-Organyl-2-lyso-sn-glycero-3-phosphocholine. 1-Radyl-2-acyl-sn-glycero-3-phosphocholine + H2O <=> 1-Organyl-2-lyso-sn-glycero-3-phosphocholine + Carboxylate (R07387, EC 3.1.1.4). Catalysed by secretory phospholipase A2: PLA2G12B, PLA2G2C, 112660242, 112660279, PLA2G2E, PLA2G2F, PLA2G12A, PLA2G1B, PLA2G3, 112679074; phospholipase B1, membrane-associated: PLB1; cytosolic phospholipase A2: PLA2G4A, PLA2G4F, PLA2G4D, PLA2G4E, PLA2G4B; calcium-independent phospholipase A2: PLA2G6; HRAS-like suppressor 3: PLAAT3, 112659472.
2-Acyl-1-alkyl-sn-glycero-3-phosphate => 1-Alkyl-2-acylglycerol. 2-Acyl-1-alkyl-sn-glycero-3-phosphate + H2O <=> 1-Alkyl-2-acylglycerol + Orthophosphate (R04162, EC 3.1.3.4). Catalysed by phospholipid phosphatase: PLPP3 (112647092), PLPP1 (112660482), PLPP2 (112666137).
1-Alkyl-2-acylglycerol => 1-Alkyl-2-acylglycerophosphoethanolamine. CDP-ethanolamine + 1-Alkyl-2-acylglycerol <=> CMP + 1-Alkyl-2-acylglycerophosphoethanolamine (R06364, EC 2.7.8.1). Catalysed by ethanolaminephosphotransferase: SELENOI; choline/ethanolamine phosphotransferase: CEPT1.
1-Alkyl-2-acylglycerophosphoethanolamine => O-1-Alk-1-enyl-2-acyl-sn-glycero-3-phosphoethanolamine. 1-Alkyl-2-acylglycerophosphoethanolamine + 2 Ferrocytochrome b5 + Oxygen + 2 H+ <=> O-1-Alk-1-enyl-2-acyl-sn-glycero-3-phosphoethanolamine + 2 Ferricytochrome b5 + 2 H2O (R04571, EC 1.14.19.77). Catalysed by plasmanylethanolamine desaturase: PEDS1 (112674108).
1-Alkyl-2-acylglycerol => 1-Radyl-2-acyl-sn-glycero-3-phosphocholine. 1-Alkyl-2-acylglycerol + CDP-choline <=> 1-Radyl-2-acyl-sn-glycero-3-phosphocholine + CMP (R07389, EC 2.7.8.2). Catalysed by diacylglycerol cholinephosphotransferase: CHPT1; choline/ethanolamine phosphotransferase: CEPT1.
Acylglycerone phosphate => O-Alkylglycerone phosphate. Acylglycerone phosphate + Long-chain alcohol <=> O-Alkylglycerone phosphate + Long-chain acid anion (R04311, EC 2.5.1.26). Catalysed by alkyldihydroxyacetonephosphate synthase: AGPS (112668266).

## Compounds on the reference map, across all species
sn-Glycero-3-phosphocholine; Plasmenylcholine; sn-Glycero-3-phosphoethanolamine; 2-Acetyl-1-alkyl-sn-glycero-3-phosphate; 1-Alkyl-sn-glycerol; 1-Alkyl-2-acylglycerol; Acylglycerone phosphate; 1-Alkenyl-2-acylglycerol; O-Alkylglycerone phosphate; 1-Alkyl-2-acetyl-sn-glycerol; 1-Alkyl-sn-glycero-3-phosphate; 1-Organyl-2-lyso-sn-glycero-3-phosphocholine; 1-O-Alkyl-2-acetyl-3-acyl-sn-glycerol; 1-Alkyl-2-acylglycerophosphoethanolamine; 1-(1-Alkenyl)-sn-glycero-3-phosphocholine; 2-Acetyl-1-alkyl-sn-glycero-3-phosphocholine; 1-(1-Alkenyl)-sn-glycero-3-phosphoethanolamine; O-1-Alk-1-enyl-2-acyl-sn-glycero-3-phosphoethanolamine; 1-Radyl-2-acyl-sn-glycero-3-phosphocholine; 2-Acyl-1-alkyl-sn-glycero-3-phosphate; 1-(1-Alkenyl)-sn-glycerol; 1-(1-Alkenyl)-sn-glycero-3-phosphate; 2-Acyl-1-(1-alkenyl)-sn-glycero-3-phosphate; Seminolipid; Galactosyl-1-alkyl-2-acylglycerol

## Modules complete in this genome
Sulfoglycolipids biosynthesis, ceramide/1-alkyl-2-acylglycerol => sulfatide/seminolipid (M00067)

## Related pathways
Glycerophospholipid metabolism
